Coenzyme B12 biosynthesis in Photobacterium profundum SS9
Subsystem of Photobacterium profundum SS9 SEED model (ModelSEED/ProjectNotebooks), a genome-scale metabolic model of Photobacterium profundum SS9. It holds 4 reactions and 2 genes.

reaction | equation | compartment | EC | gene rule | PMID
rxn05029: ATP:cobinamide Cobeta-adenosyltransferase | ATP + Cobinamide <-> Triphosphate + Adenosyl cobinamide | cytosol | 2.5.1.17 | peg.3418 | -
rxn08194: cob(I)alamin adenosyltransferase | ATP + Cbl <-> Calomide + Triphosphate | cytosol | 2.5.1.17 | peg.3418 | -
rxn03536: Adenosyl cobinamide kinase | ATP + Adenosyl cobinamide <-> ADP + H+ + Adenosyl cobinamide phosphate | cytosol | 2.7.1.156 | peg.1073 | -
rxn04413 | GTP + Adenosyl cobinamide <-> GDP + H+ + Adenosyl cobinamide phosphate | cytosol | 2.7.1.156 | peg.1073 | -

Genes: peg.1073, peg.3418